One subsystem of filtered-Reactions.tbl (DriesClose/Validation-PaRMMoSaHN), a genome-scale metabolic model of an organism or community that the file does not name: 3 reactions and 1 gene.

1. (R)-Prunasin beta-D-glucohydrolase, EC 3.2.1.118
   H2O + (R)-Prunasin => D-Glucose + Mandelonitrile  (cytosol)
   Genes: KDHFCO_01655

2. (R)-Prunasin beta-D-glucohydrolase, EC 3.2.1.118
   H2O + (R)-Prunasin => beta-D-Glucose + Mandelonitrile  (cytosol)
   Genes: KDHFCO_01655

3. (R)-Prunasin beta-D-glucohydrolase, EC 3.2.1.118
   H2O + (R)-Prunasin => Mandelonitrile + ALPHA-D-GLUCOSE  (cytosol)
   Genes: KDHFCO_01655

Subsystem: amygdalin and prunasin degradation